# Cardiolipin Biosynthesis CL(13:0/i-14:0/i-16:0/i-22:0) (SMP0197659)

Organism: Homo sapiens
Category: Metabolite Pathway / Metabolic

## Description
Cardiolipin (CL) is an important component of the inner mitochondrial membrane where it constitutes about 20% of the total lipid composition. It is essential for the optimal function of numerous enzymes that are involved in mitochondrial energy metabolism (Wikipedia). Cardiolipin biosynthesis occurs mainly in the mitochondria, but there also exists an alternative synthesis route for CDP-diacylglycerol that takes place in the endoplasmic reticulum. This second route may supplement this pathway. All membrane-localized enzymes are coloured dark green in the image. First, dihydroxyacetone phosphate (or glycerone phosphate) from glycolysis is used by the cytosolic enzyme glycerol-3-phosphate dehydrogenase [NAD(+)] to synthesize sn-glycerol 3-phosphate. Second, the mitochondrial outer membrane enzyme glycerol-3-phosphate acyltransferase esterifies an acyl-group to the sn-1 position of sn-glycerol 3-phosphate to form 1-acyl-sn-glycerol 3-phosphate (lysophosphatidic acid or LPA). Third, the enzyme 1-acyl-sn-glycerol-3-phosphate acyltransferase converts LPA into phosphatidic acid (PA or 1,2-diacyl-sn-glycerol 3-phosphate) by esterifying an acyl-group to the sn-2 position of the glycerol backbone. PA is then transferred to the inner mitochondrial membrane to continue cardiolipin synthesis. Fourth, magnesium-dependent phosphatidate cytidylyltransferase catalyzes the conversion of PA into CDP-diacylglycerol. Fifth, CDP-diacylglycerol--glycerol-3-phosphate 3-phosphatidyltransferase synthesizes phosphatidylglycerophosphate (PGP). Sixth, phosphatidylglycerophosphatase and protein-tyrosine phosphatase dephosphorylates PGP to form phosphatidylglycerol (PG). Last, cardiolipin synthase catalyzes the synthesis of cardiolipin by transferring a phosphatidyl group from a second CDP-diacylglycerol to PG. It requires a divalent metal cation cofactor.

## Proteins
Glycerol-3-phosphate dehydrogenase [NAD(+)], cytoplasmic (GPD1, P21695); 1-Acyl-sn-glycerol-3-phosphate acyltransferase epsilon (AGPAT5, Q9NUQ2); Phosphatidate cytidylyltransferase 2 (CDS2, O95674); CDP-diacylglycerol--glycerol-3-phosphate 3-phosphatidyltransferase, mitochondrial (PGS1, Q32NB8); Phosphatidylglycerophosphatase and protein-tyrosine phosphatase 1 (PTPMT1, Q8WUK0); Cardiolipin synthase (CRLS1, Q9UJA2); Glycerol-3-phosphate acyltransferase

## Genes in the diagram
GPAM

## Metabolites
CDP-DG(i-16:0/i-22:0); Coenzyme A; Cytidine monophosphate; Cytidine triphosphate; Dihydroxyacetone phosphate; Glycerol 3-phosphate; Hydrogen Ion; Isotetradecanoyl-CoA; NAD; NADH; PG(16:0/16:0); Phosphate; Pyrophosphate; Tridecanoyl-CoA; Water

## Reactions among these elements
1. Dihydroxyacetone phosphate + NADH => Glycerol 3-phosphate + NAD; catalyst: Glycerol-3-phosphate dehydrogenase [NAD(+)], cytoplasmic (GPD1)

## References
PMID 16678169, PMID 21173190, PMID 22409430, PMID 18238778, PMID 16460752, PMID 24549054, PMID 7772607, PMID 14702039, PMID 17974005